A KEGG organism pathway
Organism: Streptomyces sp. JL1001 (Prokaryotes > Bacteria > Actinomycetota > Streptomyces)
Genes are placed on KEGG's reference pathway by orthology. The organism may not use every step.
Only part of this genome's gene assignments is listed here.

[Reaction sequence 1]
Step 1: 3-Phospho-D-glycerate => 3-Phosphonooxypyruvate. 3-Phospho-D-glycerate + NAD+ <=> 3-Phosphonooxypyruvate + NADH + H+ (R01513, EC 1.1.1.95). Catalysed by D-3-phosphoglycerate dehydrogenase / 2-oxoglutarate reductase: serA (R1Y80_27005).
Step 2: 3-Phosphonooxypyruvate => O-Phospho-L-serine. O-Phospho-L-serine + 2-Oxoglutarate <=> 3-Phosphonooxypyruvate + L-Glutamate (R04173, EC 2.6.1.52). Catalysed by phosphoserine aminotransferase: serC (R1Y80_21330).
Step 3: O-Phospho-L-serine => L-Serine. O-Phospho-L-serine + H2O <=> L-Serine + Orthophosphate (R00582, EC 3.1.3.3). Catalysed by phosphoserine phosphatase: serB (R1Y80_06740).

[Further reactions]
Phosphoenolpyruvate => Oxaloacetate. Orthophosphate + Oxaloacetate <=> H2O + Phosphoenolpyruvate + CO2 (R00345, EC 4.1.1.31). Catalysed by phosphoenolpyruvate carboxylase: ppc (R1Y80_14315).
Acetyl phosphate <=> Acetyl-CoA. Acetyl-CoA + Orthophosphate <=> CoA + Acetyl phosphate (R00230, EC 2.3.1.8). Catalysed by phosphate acetyltransferase: pta (R1Y80_26380).
(2S)-Lactyl-2-diphospho-5'-guanosine + 7,8-Didemethyl-8-hydroxy-5-deazariboflavin => Coenzyme F420-0. 7,8-Didemethyl-8-hydroxy-5-deazariboflavin + (2S)-Lactyl-2-diphospho-5'-guanosine <=> Coenzyme F420-0 + GMP (R09398, EC 2.7.8.28). Catalysed by LPPG:FO 2-phospho-L-lactate transferase: cofD (R1Y80_13700).
D-Fructose 1,6-bisphosphate => D-Fructose 6-phosphate. D-Fructose 1,6-bisphosphate + H2O <=> D-Fructose 6-phosphate + Orthophosphate (R00762, EC 3.1.3.11). Catalysed by fructose-1,6-bisphosphatase II: glpX (R1Y80_24380).
Enolpyruvoyl-2-diphospho-5'-guanosine + 7,8-Didemethyl-8-hydroxy-5-deazariboflavin => Dehydro coenzyme F420-0. Enolpyruvoyl-2-diphospho-5'-guanosine + 7,8-Didemethyl-8-hydroxy-5-deazariboflavin <=> GMP + Dehydro coenzyme F420-0 (R12648, EC 2.7.8.28). Catalysed by LPPG:FO 2-phospho-L-lactate transferase: cofD.

This pathway is Methane metabolism - Streptomyces sp. JL1001.
KEGG pathway stpj00680
Class: Metabolism > Energy metabolism

[Modules complete in this genome]
Serine biosynthesis, glycerate-3P => serine (M00020)
